One subsystem of Prevotella_pallens_ATCC_700821 (opencobra/cobratoolbox), a genome-scale metabolic model of Prevotella pallens ATCC 700821: 14 reactions and 19 genes.

1. aspartate-semialdehyde dehydrogenase, EC 1.2.1.11
   hydrogenphosphate + Nicotinamide adenine dinucleotide phosphate + L-Aspartate 4-semialdehyde <=> proton + Nicotinamide adenine dinucleotide phosphate - reduced + 4-Phospho-L-aspartate  (cytosol)
   Genes: 997353.4.peg.681

2. aspartate kinase, EC 2.7.2.4
   ATP + L-aspartate(1-) <=> ADP + 4-Phospho-L-aspartate  (cytosol)
   Genes: 997353.4.peg.1164 or 997353.4.peg.1165

3. choline dehydrogenase, EC 1.1.1, 1.1.1.1
   Nicotinamide adenine dinucleotide + Choline => proton + Nicotinamide adenine dinucleotide - reduced + betaine aldehyde  (cytosol)
   Genes: g.28900.CDS.2006

4. 3-Phospho-D-glycerateNAD+ 2-oxidoreductase
   Nicotinamide adenine dinucleotide + 3-Phospho-D-glycerate <=> proton + Nicotinamide adenine dinucleotide - reduced + 3-phosphonatooxypyruvate(3-)  (cytosol)
   Genes: 997353.4.peg.1418 or 997353.4.peg.1543

5. phosphoserine transaminase, EC 2.6.1.52
   L-glutamate(1-) + 3-phosphonatooxypyruvate(3-) => 2-Oxoglutarate + O-Phospho-L-serine  (cytosol)
   Genes: 997353.4.peg.1544 or 997353.4.peg.32

6. phosphoserine phosphatase (L-serine), EC 3.1.3.3
   Water + O-Phospho-L-serine => hydrogenphosphate + L-serine  (cytosol)
   Genes: 997353.4.peg.1221 or 997353.4.peg.527

7. glycine hydroxymethyltransferase, reversible, EC 2.1.2.1
   5,6,7,8-Tetrahydrofolate + L-serine <=> Water + Glycine + 5,10-Methylenetetrahydrofolate  (cytosol)
   Genes: 997353.4.peg.2421

8. glycine-cleavage complex, EC 1.4.4.2
   proton + Glycine + Lipoylprotein => carbon dioxide + S-Aminomethyldihydrolipoylprotein  (cytosol)
   Genes: g.28900.CDS.1534 or g.28900.CDS.1635

9. glycine cleavage complex, EC 2.1.2.10
   5,6,7,8-Tetrahydrofolate + S-Aminomethyldihydrolipoylprotein => Ammonium + Dihydrolipolprotein + 5,10-Methylenetetrahydrofolate  (cytosol)
   Genes: (g.28900.CDS.1263 and g.28900.CDS.1408) or g.28900.CDS.1736

10. glycine-cleavage complex, EC 1.8.1.4
   Nicotinamide adenine dinucleotide + Dihydrolipolprotein => proton + Nicotinamide adenine dinucleotide - reduced + Lipoylprotein  (cytosol)
   Genes: g.28900.CDS.1219 or (g.28900.CDS.1263 and unknown gene) or (g.28900.CDS.1534 and g.28900.CDS.1263 and g.28900.CDS.1635)

11. glycine C-acetyltransferase, EC 2.3.1.29, 2.3.1.37
   Acetyl-CoA + Glycine <=> Coenzyme A + L-2-amino-3-oxobutanoic acid  (cytosol)
   Genes: 997353.4.peg.124

12. L-2-amino-3-oxobutanoate decarboxylation (spontaneous), EC 1.1.1.381
   proton + L-2-amino-3-oxobutanoic acid => carbon dioxide + ammonioacetone  (cytosol)
   Genes: unknown gene

13. L-threonine dehydrogenase, EC 1.1.1.103
   Nicotinamide adenine dinucleotide + L-threonine => proton + Nicotinamide adenine dinucleotide - reduced + L-2-amino-3-oxobutanoic acid  (cytosol)
   Genes: 997353.4.peg.123

14. L-threonine deaminase, EC 4.3.1.19
   L-threonine => Ammonium + 2-Oxobutanoate  (cytosol)

Genes: 997353.4.peg.681, 997353.4.peg.1164, 997353.4.peg.1165, g.28900.CDS.2006, g.28900.CDS.1534, g.28900.CDS.1635, g.28900.CDS.1263, g.28900.CDS.1408, g.28900.CDS.1736, g.28900.CDS.1219, 997353.4.peg.2421, 997353.4.peg.124, 997353.4.peg.1418, 997353.4.peg.1543, 997353.4.peg.1544, 997353.4.peg.32, 997353.4.peg.1221, 997353.4.peg.527, 997353.4.peg.123

Subsystem: Glycine, serine, alanine and threonine metabolism